One subsystem of Path2Models BMID000000140693, a genome-scale metabolic model of Roseiflexus sp. (strain RS-1): 1 reaction and 4 genes.
The model assigns no subsystems; reactions are grouped by the KEGG pathway of their KEGG reaction, so a group may be only a fragment of its pathway. Arrows are two-way because the pipeline did not curate directions.

1. R08034, EC 1.12.7.2, 1.12.99.6, 1.2.7.1, 1.2.7.4, 1.2.99.2, 2.1.1.245
   2,4-Diamino-6-nitrotoluene <-> 2,4-Diamino-6-hydroxylaminotoluene  (intracellular)
   Genes: RoseRS_0340 or RoseRS_0342 or RoseRS_2319 or RoseRS_2320
   KEGG R08034

Subsystem: Nitrotoluene degradation